Lactobacillus acetotolerans strain UBA5490 (Tjmoutinho/Lactobacillus): Glutathione metabolism
Organism: Lactobacillus acetotolerans
3 reactions and 2 genes.
The model file names no subsystems; reactions are grouped by the subsystem or pathway that their identifiers have in BiGG, VMH, KEGG or MetaCyc, so a group may be only a fragment of its pathway.

reaction | equation | compartment | EC | gene rule | PMID
L-cysteinylglycine dipeptidase | H2O + Cys-Gly <-> Glycine + L-Cysteine | cytosol | 3.4.11.1, 3.4.11.2, 3.4.11.23 | 1600_._24_._peg_._108 | -
glutathione gamma-glutamylaminopeptidase | L-Glutamate + Cys-Gly -> H2O + GSH | cytosol | 2.3.2.2, 3.4.19.13 | - | -
Thiosulfate:thiol sulfurtransferase | 2 GSH + H2S2O3 <-> H+ + Sulfite + Oxidized glutathione + H2S | cytosol | 2.8.1.3 | 1600_._24_._peg_._812 | -

Genes: 1600_._24_._peg_._108, 1600_._24_._peg_._812